De Novo Triacylglycerol Biosynthesis TG(i-20:0/i-21:0/i-21:0) (SMP0107563, PW108604)

Organism: Rattus norvegicus
Category: Metabolic

Description
A triglyceride (TG, triacylglycerol, TAG, or triacylglyceride) is an ester derived from glycerol and three fatty acids. Triglycerides are the main constituents of body fat in humans and other animals, as well as vegetable fat. They are also present in the blood to enable the bidirectional transference of adipose fat and blood glucose from the liver, and are a major component of human skin oils (Wikipedia). De novo biosynthesis of triglycerides is also known as the phosphatidic acid pathway, and it is mainly associated with the liver and adipose tissue. All membrane-localized enzymes are coloured dark green in the image. First, dihydroxyacetone phosphate (or glycerone phosphate) from glycolysis is used by the cytosolic enzyme glycerol-3-phosphate dehydrogenase [NAD(+)] to synthesize sn-glycerol 3-phosphate. Second, the mitochondrial outer membrane enzyme glycerol-3-phosphate acyltransferase esterifies an acyl-group to the sn-1 position of sn-glycerol 3-phosphate to form 1-acyl-sn-glycerol 3-phosphate (lysophosphatidic acid or LPA). The next three steps are localized to the endoplasmic reticulum membrane. The enzyme 1-acyl-sn-glycerol-3-phosphate acyltransferase converts LPA into phosphatidic acid (1,2-diacyl-sn-glycerol 3-phosphate) by esterifying an acyl-group to the sn-2 position of the glycerol backbone. Next, magnesium-dependent phosphatidate phosphatase catalyzes the conversion of phosphatidic acid into diacylglycerol. Last, the enzyme diacylglycerol O-acyltransferase synthesizes triacylglycerol from diacylglycerol and a fatty acyl-CoA.

Reactions and transport
1. NADH + Dihydroxyacetone phosphate + Hydrogen Ion => NAD + Glycerol 3-phosphate; catalysed by Glycerol-3-phosphate dehydrogenase [NAD(+)], cytoplasmic (Gpd1l)
2. Isoeicosanoyl-CoA + Glycerol 3-phosphate => Coenzyme A + LPA(i-20:0/0:0); catalysed by Glycerol-3-phosphate acyltransferase 2, mitochondrial (Gpat2)
3. Transport: LPA(i-20:0/0:0) [Mitochondrial Outer Membrane] => LPA(i-20:0/0:0) [Endoplasmic Reticulum Membrane]
4. LPA(i-20:0/0:0) + Isoheneicosanoyl-CoA => Coenzyme A + PA(i-20:0/i-21:0); catalysed by 1-acylglycerol-3-phosphate O-acyltransferase 1
5. PA(i-20:0/i-21:0) + Water => DG(i-20:0/i-21:0/0:0) + Phosphate; catalysed by Lipin 2
6. Isoheneicosanoyl-CoA + DG(i-20:0/i-21:0/0:0) => Coenzyme A + TG(i-20:0/i-21:0/i-21:0); catalysed by Diacylglycerol O-acyltransferase (Dgat1)

Linked pathways
Glycolysis via Dihydroxyacetone phosphate

Proteins
Glycerol-3-phosphate dehydrogenase [NAD(+)] (Gpd1l, D3ZAP9); Glycerol-3-phosphate acyltransferase 2, mitochondrial (Gpat2, D3ZI76); 1-acylglycerol-3-phosphate O-acyltransferase 1; Lipin 2; Diacylglycerol O-acyltransferase 1 (Dgat1, Q9ERM3)

Metabolites
Coenzyme A; DG(i-20:0/i-21:0/0:0); Dihydroxyacetone phosphate; Glycerol 3-phosphate; Hydrogen Ion; Isoeicosanoyl-CoA; Isoheneicosanoyl-CoA; LPA(i-20:0/0:0); NAD; NADH; PA(i-20:0/i-21:0); Phosphate; TG(i-20:0/i-21:0/i-21:0); Water